407148.6 (emmamglass/PATHGENN): Exchange and demand reactions
Organism: Campylobacter jejuni subsp. jejuni 81116
47 reactions.

Boundary reactions, extracellular, both ways: L-Tryptophan; Mn2+; Pyridoxol; Fe2+; L-Cysteine; L-Methionine; L-Threonine; Nicotinamide; L-Tyrosine; Riboflavin; L-Lysine; L-Histidine; Ca2+; Cl-; Co2+; L-Isoleucine; Folate; L-Leucine; K+; Na+; PAN; H2O; Phosphate; L-Arginine; Mg; BIOT; L-Alanine; L-Glutamate; L-Valine; L-Proline; L-Asparagine; L-Aspartate; L-Glutamine; Glycine; L-Phenylalanine; L-Serine; D-Glucose; HYXN.

Boundary reactions, cytosol, both ways: Tetrathionate; 5-(2'-Carboxyethyl)-4,6-dihydroxypicolinate; N2; Sulfate; gtca3-45_BS; Homospermidine; KDO; Pantoate.

Boundary reactions, cytosol, leaves the system: Biomass.